beta-Lactam resistance - Mycobacteroides abscessus subsp. bolletii 50594
KEGG pathway mabb01501
Organism: Mycobacteroides abscessus subsp. bolletii 50594 (Prokaryotes > Bacteria > Actinomycetota > Mycobacteroides)
Genes are placed on KEGG's reference pathway by orthology. The organism may not use every step.
Class: Human Diseases > Drug resistance: antimicrobial

Interactions and regulation (reference wiring, genes placed by orthology)
* Key: -> activation, -| inhibition, => induced expression, =| repressed expression, --- binding, -+- dissociation, ..> indirect effect, -/- lost interaction, ... state change.
* MASS_2816 [penP] -| beta-Lactam antibiotics
* beta-Lactam antibiotics -| MASS_1989 [ftsI]
* beta-Lactam antibiotics -> MASS_0434 [oppA] group (MASS_0434 [oppA], MASS_0435 [oppB], MASS_0436 [oppC], MASS_0437 [oppF]) (indirect effect)
* beta-Lactam antibiotics -> MASS_2334 [blaR1]
* MASS_2334 [blaR1] -| MASS_2335 [blaI]
* MASS_2335 [blaI] =| MASS_2816 [penP]
* MASS_0434 [oppA] group -> MASS_4492 [nagZ] (indirect effect)
* MASS_4492 [nagZ] -| MASS_2335 [blaI] (indirect effect)

Genes
* MASS_4492: beta-N-acetylhexosaminidase [K01207; EC 3.2.1.52]
* MASS_0434: peptide ABC transporter DppA [K15580]
* MASS_0435: peptide ABC transporter transmembrane protein [K15581]
* MASS_0436: peptide ABC transporter DppC [K15582]
* MASS_0437: putative oligopeptide ABC transporter, ATP-binding protein [K10823, K15583]
* MASS_2334: hypothetical protein [K02172]
* MASS_2335: transcriptional regulator BlaI [K02171]
* MASS_2816: class A beta-lactamase [K17836; EC 3.5.2.6]
* MASS_1989: penicillin-binding membrane protein PbpB [K03587; EC 3.4.16.4]

Modules complete in this genome
* beta-Lactam resistance, Bla system (M00627)
